AGORA2 Acidaminococcus sp D21: Glycine, serine, alanine, and threonine metabolism
Organism: Acidaminococcus sp D21
12 reactions and 12 genes.

- L-2-amino-3-oxobutanoic acid + H+ → ammonioacetone + CO2 in the cytosol. L-2-amino-3-oxobutanoate decarboxylation (spontaneous) (EC 1.1.1.381), no gene assigned. MetaNetX MNXR68366.
- L-aspartate + ATP → 4-Phospho-L-aspartate + ADP in the cytosol. aspartate kinase, irreversible, encoded by 563191.3.803.peg.
- L-Aspartate 4-semialdehyde + NADP+ + phosphate ⇌ 4-Phospho-L-aspartate + H+ + NADPH in the cytosol. aspartate-semialdehyde dehydrogenase (EC 1.2.1.11), encoded by 563191.3.804_2.peg. MetaNetX MNXR832.
- Dihydrolipolprotein + NAD+ → H+ + Lipoylprotein + NADH in the cytosol. glycine-cleavage complex (EC 1.8.1.4), encoded by 563191.3.peg.963. MetaNetX MNXR2572.
- L-homoserine + NAD+ ⇌ L-Aspartate 4-semialdehyde + H+ + NADH in the cytosol. homoserine dehydrogenase (NADH) (EC 1.1.1.3), encoded by 563191.3.237.peg. MetaNetX MNXR3044.
- L-homoserine + NADP+ ⇌ L-Aspartate 4-semialdehyde + H+ + NADPH in the cytosol. homoserine dehydrogenase (NADPH) (EC 1.1.1.3), encoded by 563191.3.237.peg. MetaNetX MNXR3045.
- ATP + L-homoserine → ADP + H+ + O-phosphonato-L-homoserine(2-) in the cytosol. homoserine kinase (EC 2.7.1.39), encoded by 563191.3.238_6.peg. Rhea 13988; KEGG R01771; MetaNetX MNXR100737.
- H2O + O-phosphonato-L-homoserine(2-) → phosphate + L-threonine in the cytosol. Threonine Synthase (EC 4.2.3.1), encoded by 563191.3.1936.peg. KEGG R01466; MetaNetX MNXR104846.
- L-threonine → Acetaldehyde + Glycine in the cytosol. Threonine aldolase, encoded by 563191.3.1877.peg.
- L-threonine → 2-Oxobutanoate + Ammonium in the cytosol. L-Threonine Deaminase (EC 4.3.1.19), encoded by 563191.3.1071_1.peg. KEGG R00996; MetaNetX MNXR104714.
- 3-Phospho-D-glycerate + NAD+ ⇌ 3-phosphonatooxypyruvate(3-) + H+ + NADH in the cytosol. 3-Phospho-D-glycerateNAD+ 2-oxidoreductase (EC 1.1.1.95), encoded by 563191.3.1178.peg or 563191.3.772.peg or 563191.3.888.peg. MetaNetX MNXR4184.
- 3-phosphonatooxypyruvate(3-) + L-glutamate → 2-Oxoglutarate + O-Phospho-L-serine in the cytosol. Phosphoserine Transaminase (EC 2.6.1.52), encoded by 563191.3.1901_2.peg. Rhea 14332; KEGG R04173; MetaNetX MNXR103225.